One subsystem of AGORA2 Mycoplasma pneumoniae 309, a genome-scale metabolic model of Mycoplasma pneumoniae 309, version 2.01: 3 reactions and 2 genes.
Reactions are grouped by the subsystem they have in other AGORA2 strains.

- Cytidine + H2O + H+ => Ammonium + Uridine in the cytoplasm. Cytidine Deaminase (EC 3.5.4.5), encoded by g.24310.CDS.513. Rhea 16072; KEGG R01878; MetaNetX MNXR97039.
- Deoxycytidine + H2O + H+ => Deoxyuridine + Ammonium in the cytoplasm. Deoxycytidine Deaminase (EC 3.5.4.5), encoded by g.24310.CDS.513. Rhea 13436; KEGG R02485; MetaNetX MNXR97207.
- phosphate + Thymidine <=> 2-Deoxy-D-ribose 1-phosphate + Thymine in the cytoplasm. Thymidine Phosphorylase (EC 2.4.2.2, 2.4.2.4), encoded by g.24310.CDS.397. KEGG R01570; MetaNetX MNXR104887.

Subsystem: Pyrimidine catabolism